Organism: Rattus norvegicus
Category: Metabolic

Steps:
1. NADH + Dihydroxyacetone phosphate + Hydrogen Ion => NAD + Glycerol 3-phosphate; enzyme: Glycerol-3-phosphate dehydrogenase [NAD(+)], cytoplasmic (Gpd1l)
2. Myristoleoyl-CoA + Glycerol 3-phosphate => Coenzyme A + LPA(14:1(9Z)/0:0); enzyme: Glycerol-3-phosphate acyltransferase 2, mitochondrial (Gpat2)
3. Transport: LPA(14:1(9Z)/0:0) [Mitochondrial Outer Membrane] => LPA(14:1(9Z)/0:0) [Endoplasmic Reticulum Membrane]
4. Oleoyl-CoA + LPA(14:1(9Z)/0:0) => Coenzyme A + PA(14:1(9Z)/18:1(9Z)); enzyme: 1-acylglycerol-3-phosphate O-acyltransferase 1
5. Water + PA(14:1(9Z)/18:1(9Z)) => DG(14:1(9Z)/18:1(9Z)/0:0) + Phosphate; enzyme: Lipin 2
6. DG(14:1(9Z)/18:1(9Z)/0:0) + Stearidonoyl-CoA => Coenzyme A + TG(14:1(9Z)/18:1(9Z)/18:4(6Z,9Z,12Z,15Z)); enzyme: Diacylglycerol O-acyltransferase (Dgat1)

Linked pathways:
Glycolysis via Dihydroxyacetone phosphate

Proteins:
Glycerol-3-phosphate dehydrogenase [NAD(+)] (Gpd1l, D3ZAP9); Glycerol-3-phosphate acyltransferase 2, mitochondrial (Gpat2, D3ZI76); 1-acylglycerol-3-phosphate O-acyltransferase 1; Lipin 2; Diacylglycerol O-acyltransferase 1 (Dgat1, Q9ERM3)

Metabolites:
Coenzyme A; DG(14:1(9Z)/18:1(9Z)/0:0); Dihydroxyacetone phosphate; Glycerol 3-phosphate; Hydrogen Ion; LPA(14:1(9Z)/0:0); Myristoleoyl-CoA; NAD; NADH; Oleoyl-CoA; PA(14:1(9Z)/18:1(9Z)); Phosphate; Stearidonoyl-CoA; TG(14:1(9Z)/18:1(9Z)/18:4(6Z,9Z,12Z,15Z)); Water

Summary:
A triglyceride (TG, triacylglycerol, TAG, or triacylglyceride) is an ester derived from glycerol and three fatty acids. Triglycerides are the main constituents of body fat in humans and other animals, as well as vegetable fat. They are also present in the blood to enable the bidirectional transference of adipose fat and blood glucose from the liver, and are a major component of human skin oils (Wikipedia). De novo biosynthesis of triglycerides is also known as the phosphatidic acid pathway, and it is mainly associated with the liver and adipose tissue. All membrane-localized enzymes are coloured dark green in the image. First, dihydroxyacetone phosphate (or glycerone phosphate) from glycolysis is used by the cytosolic enzyme glycerol-3-phosphate dehydrogenase [NAD(+)] to synthesize sn-glycerol 3-phosphate. Second, the mitochondrial outer membrane enzyme glycerol-3-phosphate acyltransferase esterifies an acyl-group to the sn-1 position of sn-glycerol 3-phosphate to form 1-acyl-sn-glycerol 3-phosphate (lysophosphatidic acid or LPA). The next three steps are localized to the endoplasmic reticulum membrane. The enzyme 1-acyl-sn-glycerol-3-phosphate acyltransferase converts LPA into phosphatidic acid (1,2-diacyl-sn-glycerol 3-phosphate) by esterifying an acyl-group to the sn-2 position of the glycerol backbone. Next, magnesium-dependent phosphatidate phosphatase catalyzes the conversion of phosphatidic acid into diacylglycerol. Last, the enzyme diacylglycerol O-acyltransferase synthesizes triacylglycerol from diacylglycerol and a fatty acyl-CoA.

Pathway: De Novo Triacylglycerol Biosynthesis TG(14:1(9Z)/18:1(9Z)/18:4(6Z,9Z,12Z,15Z)) (SMP0088507, PW089526)